Reactions with no subsystem in an organism or community that the file does not name (part 117 of 167)
Subsystem of consensus_com (YunliEricHsieh/IMIC), a genome-scale metabolic model of an organism or community that the file does not name. It holds 47517 reactions and 12005 genes.

- MNXM1 + MNXM10 + MNXM232 => MNXM8 + MNXM191 in the cytosol_13. MNXR101872_c13, encoded by HLV40_RS07475 or HLV40_RS10810 or HLV40_RS13555 or HLV40_RS14805 or (HLV40_RS08765 and HLV40_RS08790 and HLV40_RS08795).
- MNXM191 + MNXM732398 => H2O + MNXM232 + MNXM107 in the cytosol_13. MNXR137041_c13, encoded by HLV40_RS10355 and HLV40_RS10400.
- 5 MNXM1 + 3 MNXM10 + MNXM107 => 3 MNXM8 + 2 H2O + MNXM729302 in the cytosol_13. MNXR145811_c13, encoded by HLV40_RS10670 or (HLV40_RS10660 and HLV40_RS10665).
- MNXM3 + MNXM729302 + MNXM741173 => MNXM1 + MNXM40333 + MNXM9 + MNXM37 in the cytosol_13. MNXR100024_c13, encoded by HLV40_RS04730 or HLV40_RS06195 or HLV40_RS11005.
- 2 MNXM1 + 2 H2O + MNXM584 => 2 MNXM729302 + MNXM13 + MNXM733673 in the cytosol_13. MNXR95768_c13, encoded by HLV40_RS05285 or HLV40_RS11030.
- 2 MNXM1 + MNXM13 + 2 MNXM169 => H2O + 2 MNXM178 + MNXM726637 in the cytosol_13. MNXR149765_c13_r, no gene assigned.
- H2O + 2 MNXM178 + MNXM726624 => MNXM1 + MNXM13 + 2 MNXM169 + MNXM726268 in the cytosol_13. MNXR186732_c13, encoded by HLV39_RS01305.
- MNXM13 + MNXM740461 => MNXM1 + MNXM29 + MNXM741253 in the cytosol_13. MNXR144963_c13_r, encoded by HLV40_RS15785.
- MNXM1 + MNXM1102072 + MNXM2178 => MNXM1102167 + MNXM223 in the cytosol_13. MNXR190672_c13, encoded by HLV40_RS05815.
- H2O + MNXM1102167 => MNXM168 + MNXM731818 in the cytosol_13. MNXR152916_c13, encoded by HLV40_RS01265.
- MNXM168 + MNXM1108138 => MNXM9 + MNXM625 in the cytosol_13. MNXR146171_c13_r, encoded by HLV40_RS01820.
- MNXM1 + H2O + MNXM625 => MNXM729302 + MNXM935 in the cytosol_13. MNXR97076_c13, encoded by HLV40_RS07625.
- MNXM3 + MNXM729302 + MNXM1104385 => 2 MNXM1 + MNXM11 + MNXM728294 + MNXM1101285 in the cytosol_13. MNXR188147_c13, encoded by HLV40_RS06460 or HLV40_RS16040.
- MNXM3 + MNXM1101285 => MNXM40333 + MNXM1103285 in the cytosol_13. MNXR188119_c13, encoded by HLV40_RS08225.
- MNXM3 + MNXM1103285 => MNXM1 + MNXM728294 + MNXM1189 in the cytosol_13. MNXR188099_c13, encoded by HLV40_RS04170 or HLV40_RS08215.
- H2O + MNXM1189 => MNXM11 + MNXM1103285 in the cytosol_13. MNXR188692_c13, encoded by HLV40_RS08215.
- MNXM1 + MNXM1103285 + MNXM1106057 => MNXM9 + MNXM1104188 in the cytosol_13. MNXR145513_c13, encoded by HLV40_RS02335 or HLV40_RS14245.
- H2O + MNXM1104188 => MNXM1 + MNXM1103285 + MNXM1105842 in the cytosol_13. MNXR172278_c13, no gene assigned.
- H2O + MNXM1103285 => MNXM1 + MNXM9 + MNXM1101285 in the cytosol_13. MNXR188495_c13, encoded by HLV40_RS14465.
- H2O + MNXM1101285 => MNXM9 + MNXM1103400 in the cytosol_13. MNXR188143_c13, encoded by HLV40_RS13170 or HLV40_RS13035 or HLV40_RS16165.
- H2O + MNXM1103400 => MNXM1108051 + MNXM733114 in the cytosol_13. MNXR145108_c13, encoded by HLV40_RS06545.
- MNXM1 + H2O + MNXM733114 => MNXM729302 + MNXM174 in the cytosol_13. MNXR145141_c13, encoded by HLV40_RS14685 or HLV40_RS15445.
- MNXM8 + H2O + MNXM174 => MNXM1 + MNXM10 + MNXM1105965 in the cytosol_13. MNXR146739_c13, encoded by HLV40_RS05485 or (HLV40_RS15430 and HLV40_RS15435).
- MNXM1 + MNXM10 + MNXM2178 => MNXM8 + MNXM558 in the cytosol_13. MNXR101876_c13, encoded by HLV40_RS10810 or HLV40_RS14805 or (HLV40_RS02740 and HLV40_RS16860) or (HLV40_RS08765 and HLV40_RS08790 and HLV40_RS08795).
- MNXM1102072 + MNXM558 => MNXM1 + MNXM1102167 + MNXM223 in the cytosol_13. MNXR190670_c13, encoded by HLV40_RS05815 or HLV40_RS12545.
- MNXM1 + MNXM1102167 + MNXM1107699 => MNXM1102072 + MNXM739987 in the cytosol_13. MNXR146291_c13, encoded by HLV40_RS12545.
- MNXM1102072 + MNXM2178 => MNXM1 + MNXM1102167 + MNXM509 in the cytosol_13. MNXR190674_c13, encoded by HLV40_RS05815.
- H2O + MNXM1102167 => MNXM1105760 + MNXM123 in the cytosol_13. MNXR190611_c13, encoded by HLV39_RS06130.
- H2O + MNXM1105760 => MNXM168 + MNXM1108051 in the cytosol_13. MNXR190591_c13, encoded by HLV40_RS06545.
- MNXM168 + MNXM731818 => H2O + MNXM1102167 in the cytosol_13. MNXR152916_c13_r, encoded by HLV40_RS01265.
- MNXM1 + MNXM1102167 + MNXM3509 => MNXM1102072 + MNXM761 in the cytosol_13. MNXR190872_c13_r, encoded by HLV40_RS07315.
- MNXM1102072 + MNXM1020 + MNXM1107418 => MNXM1 + MNXM1103313 + MNXM738804 + MNXM304 in the cytosol_13. MNXR138149_c13, encoded by HLV40_RS10935.
- H2O + MNXM1103313 => MNXM168 + MNXM736134 in the cytosol_13. MNXR152703_c13, encoded by HLV40_RS01265.
- MNXM168 + MNXM1108220 => H2O + MNXM1103313 in the cytosol_13. MNXR192383_c13_r, encoded by HLV40_RS01265.
- H2O + MNXM1103313 => MNXM168 + MNXM1108220 in the cytosol_13. MNXR192383_c13, encoded by HLV40_RS01265.
- MNXM168 + MNXM736136 => H2O + MNXM1103313 in the cytosol_13. MNXR152705_c13_r, encoded by HLV40_RS01265.
- H2O + MNXM1103313 => MNXM168 + MNXM736136 in the cytosol_13. MNXR152705_c13, encoded by HLV40_RS01265.
- MNXM168 + MNXM3548 => H2O + MNXM1105760 in the cytosol_13. MNXR173173_c13_r, encoded by HLV40_RS01265.
- MNXM9 + MNXM1105760 => MNXM168 + MNXM1103205 in the cytosol_13. MNXR133777_c13, encoded by HLV40_RS01820.
- MNXM1103205 + MNXM1993 => MNXM9 + MNXM6921 in the cytosol_13. MNXR111790_c13, encoded by HLV40_RS01830.
- MNXM9 + MNXM6921 => MNXM1103205 + MNXM1993 in the cytosol_13. MNXR111790_c13_r, encoded by HLV40_RS01830.
- MNXM733114 + MNXM1103205 => MNXM9 + MNXM1103400 in the cytosol_13. MNXR146175_c13_r, encoded by HLV40_RS01820.
- MNXM9 + MNXM1103400 => MNXM733114 + MNXM1103205 in the cytosol_13. MNXR146175_c13, encoded by HLV40_RS01820.
- MNXM732487 + MNXM1103205 => MNXM9 + MNXM1103335 in the cytosol_13. MNXR132656_c13_r, encoded by HLV40_RS01820.
- MNXM9 + MNXM1103335 => MNXM732487 + MNXM1103205 in the cytosol_13. MNXR132656_c13, encoded by HLV40_RS01820.
- MNXM158 + MNXM1103205 => MNXM9 + MNXM1103104 in the cytosol_13. MNXR133772_c13_r, encoded by HLV40_RS01830.
- H2O + MNXM1103104 => MNXM1108051 + MNXM158 in the cytosol_13. MNXR173048_c13, encoded by HLV40_RS06545.
- MNXM1104453 + MNXM158 => MNXM11 + MNXM1104823 in the cytosol_13. MNXR188980_c13, encoded by HLV40_RS01045.
- H2O + MNXM1104823 => MNXM9 + MNXM1103104 in the cytosol_13. MNXR188529_c13, encoded by HLV40_RS13170 or HLV40_RS16165.
- MNXM9 + MNXM1103104 => MNXM158 + MNXM1103205 in the cytosol_13. MNXR133772_c13, encoded by HLV40_RS01830.
- MNXM761 + MNXM1103205 => MNXM9 + MNXM1104207 in the cytosol_13. MNXR188732_c13_r, encoded by HLV40_RS01830.
- MNXM1 + H2O + MNXM1104207 => MNXM729302 + MNXM1103104 in the cytosol_13. MNXR190856_c13, encoded by HLV40_RS01815.
- H2O + MNXM1103104 => MNXM158 + MNXM3548 in the cytosol_13. MNXR173147_c13, encoded by HLV40_RS06545.
- MNXM158 + MNXM1108138 => MNXM9 + MNXM492 in the cytosol_13. MNXR153408_c13_r, encoded by HLV40_RS01820 or HLV40_RS01830.
- MNXM9 + MNXM492 => MNXM158 + MNXM1108138 in the cytosol_13. MNXR153408_c13, encoded by HLV40_RS01820 or HLV40_RS01830.
- MNXM1108138 => MNXM732594 in the cytosol_13. MNXR146101_c13, encoded by HLV40_RS01825.
- MNXM732594 => MNXM75 + MNXM739945 in the cytosol_13. MNXR153400_c13, encoded by HLV40_RS01835.
- MNXM8 + MNXM9 + MNXM739945 => MNXM1 + MNXM10 + MNXM1108073 in the cytosol_13. MNXR144947_c13, encoded by HLV40_RS02445 or HLV40_RS03365 or HLV40_RS03820.
- MNXM10 + H2O => MNXM1093417 in the cytosol_13. MNXR159744_c13, spontaneous (no gene).
- MNXM1093417 => MNXM1093418 in the cytosol_13. MNXR159748_c13_r, encoded by HLV40_RS11445.
- MNXM1093418 => MNXM1093417 in the cytosol_13. MNXR159748_c13, encoded by HLV40_RS11445.
- MNXM10 + 2 MNXM735438 + 2 MNXM1107902 => MNXM1 + MNXM8 + 2 MNXM732398 in the cytosol_13. MNXR192001_c13, encoded by HLV40_RS11865.
- MNXM1 + H2O + MNXM8868 => MNXM1105732 + MNXM738804 in the cytosol_13. MNXR137141_c13, encoded by HLV40_RS07695.
- MNXM8 + H2O + MNXM1105732 => MNXM1 + MNXM10 + MNXM729302 + MNXM23 in the cytosol_13. MNXR154530_c13, encoded by HLV40_RS09655.
- MNXM1 + MNXM10 + MNXM735438 => MNXM8 + MNXM732620 in the cytosol_13. MNXR102010_c13, encoded by HLV40_RS03150.
- MNXM732620 + 2 MNXM490899 => 2 H2O + MNXM729383 in the cytosol_13. MNXR100446_c13, encoded by HLV40_RS12470.
- MNXM1 + MNXM738702 + MNXM729383 => MNXM5 + 2 MNXM490899 in the cytosol_13. MNXR100098_c13, encoded by HLV40_RS06720.
- 2 MNXM1 + MNXM1137656 + 2 MNXM490899 => H2O + MNXM739275 + MNXM729383 in the cytosol_13. MNXR153048_c13, encoded by HLV40_RS06820.
- MNXM729383 + MNXM727871 => 2 MNXM490899 + MNXM1108062 in the cytosol_13. MNXR191861_c13, encoded by HLV40_RS10765.
- H2O + MNXM1108062 => MNXM741619 in the cytosol_13. MNXR97151_c13, no gene assigned.
- MNXM736417 + MNXM490899 => MNXM726277 in the cytosol_13. MNXR146810_c13, spontaneous (no gene).
- MNXM8 + MNXM726277 => MNXM1 + MNXM10 + MNXM741595 in the cytosol_13. MNXR146812_c13, encoded by HLV40_RS02675.
- 4 MNXM1 + 3 MNXM10 + MNXM107 => 3 MNXM8 + H2O + MNXM146119 in the cytosol_13. MNXR102068_c13, encoded by HLV40_RS10670.
- MNXM1 + MNXM146119 => H2O + MNXM729302 in the cytosol_13. MNXR101949_c13, no gene assigned.
- MNXM3 + MNXM729302 + MNXM1103300 => MNXM1 + MNXM8 + MNXM11 + MNXM728294 in the cytosol_13. MNXR188487_c13, encoded by HLV40_RS11655 or HLV40_RS14600.
- MNXM1 + MNXM11 + MNXM728294 + MNXM741216 => MNXM3 + MNXM76 + MNXM90668 in the cytosol_13. MNXR146618_c13_r, encoded by HLV40_RS08410.
- MNXM3 + MNXM34809 + MNXM314 => MNXM11 + MNXM728294 + MNXM733473 in the cytosol_13. MNXR94758_c13, no gene assigned.
- MNXM1 + MNXM11 + MNXM728294 + MNXM741305 => MNXM3 + MNXM1105732 + MNXM89576 in the cytosol_13. MNXR147981_c13_r, encoded by HLV40_RS05955 and HLV40_RS15820 and HLV40_RS15825.
- MNXM1105732 => MNXM1105731 in the cytosol_13. MNXR95693_c13, encoded by HLV40_RS08430 or HLV40_RS13200.
- MNXM20 + MNXM1105731 => MNXM23 + MNXM331 in the cytosol_13. MNXR95696_c13, encoded by HLV40_RS02415.
- MNXM23 + MNXM1692 => MNXM1 + MNXM1105732 + MNXM1093688 in the cytosol_13. MNXR154428_c13, no gene assigned.
- H2O + MNXM1093688 => MNXM9 + MNXM75 in the cytosol_13. MNXR160221_c13, no gene assigned.
- MNXM8 + H2O + MNXM75 => 2 MNXM1 + MNXM10 + MNXM26 in the cytosol_13. MNXR95749_c13, encoded by HLV40_RS04580 or HLV40_RS05375 or HLV40_RS09930 or HLV40_RS11035.
- MNXM1 + 2 MNXM10 + MNXM1094296 => 2 MNXM8 + H2O + MNXM1091955 in the cytosol_13. MNXR163019_c13, encoded by HLV40_RS16015.
- MNXM1091955 + MNXM1094297 => H2O + MNXM107 + MNXM1091744 in the cytosol_13. MNXR163016_c13, spontaneous (no gene).
- 5 MNXM1 + 3 MNXM738702 + MNXM107 => 2 H2O + 3 MNXM5 + MNXM729302 in the cytosol_13. MNXR102063_c13, encoded by HLV40_RS10665.
- MNXM5 + MNXM1108206 => 2 MNXM1 + MNXM738702 + MNXM599 in the cytosol_13. MNXR96090_c13, no gene assigned.
- MNXM1 + 2 MNXM3 => MNXM11 + MNXM1103833 in the cytosol_13. MNXR190684_c13, encoded by HLV40_RS09500.
- H2O + MNXM1103833 => 2 MNXM1 + 2 MNXM40333 in the cytosol_13. MNXR190680_c13, encoded by HLV40_RS02370 or HLV40_RS07350.
- MNXM1 + MNXM3 + MNXM373 => MNXM11 + MNXM1104543 in the cytosol_13. MNXR190696_c13, encoded by HLV40_RS09820.
- MNXM3 + MNXM1104543 => MNXM1 + MNXM40333 + MNXM727276 in the cytosol_13. MNXR190944_c13, encoded by HLV40_RS00625.
- MNXM1 + MNXM738702 + MNXM1532 => MNXM5 + MNXM1178 in the cytosol_13. MNXR95898_c13, encoded by HLV40_RS10965 or HLV40_RS13630.
- H2O + MNXM1178 => MNXM9 + MNXM737103 in the cytosol_13. MNXR96145_c13, encoded by HLV40_RS08730.
- MNXM737103 + MNXM1102295 => MNXM1 + 2 H2O + MNXM9 + MNXM1107755 in the cytosol_13. MNXR190029_c13, encoded by HLV39_RS14230.
- MNXM1 + 2 MNXM1107755 => MNXM270 + MNXM737103 in the cytosol_13. MNXR192030_c13, encoded by HLV40_RS01025.
- MNXM3 + MNXM270 => MNXM1 + MNXM40333 + MNXM1105928 in the cytosol_13. MNXR192610_c13, encoded by HLV40_RS11745.
- H2O + MNXM1105928 => MNXM9 + MNXM270 in the cytosol_13. MNXR192637_c13, encoded by HLV40_RS13170.
- 0.001831 MNXM8 + 54.1248 MNXM3 + 48.6015 H2O + 0.221055 MNXM114 + 0.000447 MNXM5 + 0.513689 MNXM1105732 + 0.000576 MNXM727276 + 0.612638 MNXM29 + 0.26316 MNXM741173 + 0.000223 MNXM256 + 0.000223 MNXM1105936 + 0.000223 MNXM270 + 0.26316 MNXM37 + 0.215096 MNXM1103553 + 0.000223 MNXM1102072 + 0.241055 MNXM1108206 + 0.027017 MNXM344 + 0.09158 MNXM738068 + 0.000223 MNXM1102376 + 0.000223 MNXM1103936 + 0.000223 MNXM161 + 0.0001 MNXM223 + 0.241055 MNXM1107821 + 0.153686 MNXM738804 + 0.094738 MNXM1107769 + 0.343161 MNXM1106164 + 0.215792 MNXM737787 + 0.253687 MNXM142 + 0.056843 MNXM741553 + 0.295792 MNXM739527 + 0.005205 MNXM128 + 0.195193 MNXM95 + 0.133508 MNXM1103718 + 0.004338 MNXM58 + 0.005205 MNXM735978 + 0.007808 MNXM726712 + 0.0001 MNXM90960 + 0.144104 MNXM1101474 + 0.000709 MNXM731166 + 0.026166 MNXM286 + 0.027017 MNXM360 + 0.006715 MNXM726711 + 0.000223 MNXM1102150 + 0.185265 MNXM741664 + 0.137896 MNXM76 + 0.290529 MNXM728337 + 0.008675 MNXM653 + 0.000691 MNXM2255 + 0.1 MNXM739668 + 0.026166 MNXM394 + 0.423162 MNXM199 + 0.000341 MNXM729215 + 0.450531 MNXM1106761 => 53.95 MNXM1 + 53.95 MNXM40333 + 53.9457 MNXM9 + 0.773903 MNXM11 + BIOMASS in the cytosol_13. BIOMASS_Reaction_13, no gene assigned.
- MNXM1 + MNXM11 + MNXM728294 + MNXM741231 => MNXM3 + MNXM739527 + MNXM90751 in the cytosol_13. MNXR153020_c13_r, encoded by HLV40_RS05840.
- MNXM3 + MNXM34810 + MNXM108 => MNXM11 + MNXM728294 + MNXM32178 in the cytosol_13. MNXR94760_c13, no gene assigned.
- MNXM1 + MNXM11 + MNXM728294 + MNXM741178 => MNXM3 + MNXM1107821 + MNXM90665 in the cytosol_13. MNXR153029_c13_r, no gene assigned.
- H2O + MNXM1107821 => MNXM729302 + MNXM1108206 in the cytosol_13. MNXR192440_c13, encoded by HLV40_RS01345.
- MNXM1103553 + MNXM1101868 + MNXM1108206 => 2 MNXM1 + MNXM9 + MNXM1103285 + MNXM1103622 in the cytosol_13. MNXR192666_c13, encoded by HLV40_RS11495.
- MNXM3 + MNXM1103285 => MNXM40333 + MNXM1103553 in the cytosol_13. MNXR190718_c13, encoded by HLV40_RS02010 or HLV40_RS12330.
- MNXM728294 + MNXM1103553 => MNXM40333 + MNXM1103285 in the cytosol_13. MNXR190581_c13, encoded by HLV40_RS02010.
- 47 MNXM1103285 + MNXM1094021 => 47 MNXM1103553 + MNXM332 in the cytosol_13. MNXR162299_c13, encoded by HLV40_RS05780.
- 2 MNXM1103553 => 2 MNXM11 + MNXM148172 in the cytosol_13. MNXR97353_c13, encoded by HLV40_RS02455 or HLV40_RS04210 or HLV40_RS06240 or HLV40_RS06245 or HLV40_RS08135 or HLV40_RS10470 or HLV40_RS11830 or HLV40_RS11855 or HLV40_RS12285 or HLV40_RS13500 or HLV40_RS15055 or HLV40_RS15550.
- MNXM1 + MNXM11 + MNXM728294 + MNXM729660 => MNXM3 + MNXM738068 + MNXM162355 in the cytosol_13. MNXR153297_c13_r, encoded by HLV40_RS01260.
- MNXM3 + MNXM738068 + MNXM162355 => MNXM1 + MNXM11 + MNXM728294 + MNXM729660 in the cytosol_13. MNXR153297_c13, encoded by HLV40_RS01260.
- MNXM1 + MNXM11 + MNXM728294 + MNXM741207 => MNXM3 + MNXM37 + MNXM71 in the cytosol_13. MNXR145063_c13_r, encoded by HLV40_RS01255.
- MNXM337 + MNXM37 => MNXM741173 + MNXM1458 in the cytosol_13. MNXR95440_c13, encoded by HLV40_RS00050 or HLV40_RS13840 or HLV40_RS14560 or (HLV40_RS00050 and HLV40_RS14560).
- MNXM1458 => MNXM1 + MNXM23 + MNXM421 in the cytosol_13. MNXR95436_c13, encoded by HLV40_RS04000 or HLV40_RS13840.
- MNXM1 + MNXM739527 => MNXM13 + MNXM328 in the cytosol_13. MNXR95940_c13, encoded by HLV40_RS05550.
- MNXM10 + MNXM13 + MNXM4986 => MNXM8 + MNXM6798 in the cytosol_13. MNXR111690_c13_r, encoded by HLV40_RS09895.
- MNXM8 + MNXM6798 => MNXM10 + MNXM13 + MNXM4986 in the cytosol_13. MNXR111690_c13, encoded by HLV40_RS09895.
- MNXM1 + 2 MNXM10 + MNXM1094296 => 2 MNXM8 + H2O + MNXM1091699 in the cytosol_13. MNXR163021_c13, encoded by HLV40_RS16015.
- MNXM1094297 + MNXM1091699 => H2O + MNXM107 + MNXM1091709 in the cytosol_13. MNXR163017_c13, spontaneous (no gene).
- 4 MNXM1 + 3 MNXM738702 + MNXM107 => H2O + 3 MNXM5 + MNXM146119 in the cytosol_13. MNXR102069_c13, encoded by HLV40_RS10670.
- H2O + MNXM5 + MNXM361 => 2 MNXM1 + MNXM738702 + MNXM1108206 in the cytosol_13. MNXR154809_c13, encoded by HLV40_RS10285.
- MNXM3 + MNXM1108206 + MNXM732471 => MNXM1 + MNXM11 + MNXM728294 + MNXM722743 in the cytosol_13. MNXR138060_c13, encoded by HLV40_RS00880.
- MNXM1 + MNXM11 + MNXM728294 + MNXM741222 => MNXM3 + MNXM1107769 + MNXM90878 in the cytosol_13. MNXR145213_c13_r, encoded by HLV40_RS12305.
- MNXM1 + MNXM1107769 => MNXM13 + MNXM635 in the cytosol_13. MNXR100581_c13, encoded by HLV40_RS03030.
- MNXM10 + MNXM13 + MNXM4363 => MNXM8 + MNXM739487 in the cytosol_13. MNXR111691_c13_r, encoded by HLV40_RS09895.
- MNXM8 + MNXM739487 => MNXM10 + MNXM13 + MNXM4363 in the cytosol_13. MNXR111691_c13, encoded by HLV40_RS09895.
- MNXM1 + MNXM10 + MNXM735438 + MNXM982 => MNXM8 + H2O + MNXM1137688 + MNXM736417 in the cytosol_13. MNXR195381_c13, encoded by HLV40_RS14385.
- MNXM8 + H2O + MNXM736417 => 2 MNXM1 + MNXM10 + MNXM39 in the cytosol_13. MNXR95732_c13, encoded by HLV40_RS02735 or HLV40_RS04575 or HLV40_RS04580 or HLV40_RS05375.
- MNXM10 + 2 MNXM726712 => MNXM1 + MNXM8 + 2 MNXM726711 in the cytosol_13. MNXR106384_c13, no gene assigned.
- 2 MNXM1 + MNXM741334 + MNXM1137656 => H2O + MNXM729076 + MNXM739275 in the cytosol_13. MNXR153050_c13, encoded by HLV40_RS03375.
- MNXM1 + MNXM738702 + MNXM729076 => MNXM5 + MNXM741334 in the cytosol_13. MNXR146526_c13, encoded by HLV40_RS09695 or HLV40_RS09325 or HLV40_RS13595 or (HLV40_RS09695 and HLV40_RS13595) or (HLV40_RS09695 and HLV40_RS14535).
- MNXM5 + MNXM2125 => MNXM1 + MNXM738702 + MNXM114087 in the cytosol_13. MNXR96121_c13, encoded by HLV40_RS13885.
- MNXM1 + MNXM738702 + MNXM114087 => MNXM5 + MNXM2125 in the cytosol_13. MNXR96121_c13_r, encoded by HLV40_RS13885.
- MNXM2125 => MNXM29 + MNXM75 in the cytosol_13. MNXR104834_c13, encoded by HLV40_RS02150 or HLV40_RS13260.
- H2O + MNXM735438 + MNXM29 => MNXM729302 + MNXM732620 + MNXM69 in the cytosol_13. MNXR100352_c13, encoded by HLV40_RS11660.
- MNXM1 + MNXM738702 + MNXM69 => MNXM5 + MNXM222 in the cytosol_13. MNXR100332_c13, encoded by HLV40_RS10235.
- MNXM232 + MNXM222 => MNXM191 + MNXM69 in the cytosol_13. MNXR100339_c13, encoded by HLV40_RS13860 and HLV40_RS13865 and HLV40_RS13870.
- MNXM1 + MNXM1102167 + MNXM191 => MNXM1102072 + MNXM732601 in the cytosol_13. MNXR153380_c13_r, encoded by HLV40_RS06635.
- 2 MNXM1102072 + MNXM735625 => 2 MNXM13 + 2 MNXM1103313 + 2 MNXM738804 + MNXM351 in the cytosol_13. MNXR190830_c13, encoded by HLV40_RS07870 or HLV40_RS10505.
- MNXM1 + MNXM1103313 + MNXM738804 + MNXM1100966 + MNXM8975 => MNXM1103553 + MNXM1102072 + MNXM36 in the cytosol_13. MNXR122271_c13_r, encoded by HLV39_RS06015.
- MNXM1102072 + MNXM761 => MNXM1 + MNXM1102167 + MNXM3509 in the cytosol_13. MNXR190872_c13, encoded by HLV40_RS07315.
- MNXM1 + 2 MNXM1102167 + MNXM739345 => 2 MNXM1102072 + MNXM414 in the cytosol_13. MNXR146715_c13_r, encoded by HLV40_RS00110.
- 2 MNXM1102072 + MNXM414 => MNXM1 + 2 MNXM1102167 + MNXM739346 in the cytosol_13. MNXR189904_c13, encoded by HLV40_RS00110 or HLV40_RS08685.
- MNXM1 + MNXM1102167 + MNXM3166 => MNXM1102072 + MNXM2783 in the cytosol_13. MNXR190436_c13_r, encoded by HLV40_RS06635.
- 2 MNXM1102072 + MNXM414 => MNXM1 + 2 MNXM1102167 + MNXM739345 in the cytosol_13. MNXR146715_c13, encoded by HLV40_RS00110.
- MNXM1 + MNXM1102167 + MNXM1707 => MNXM1102072 + MNXM1635 in the cytosol_13. MNXR188581_c13_r, encoded by HLV40_RS06635.
- MNXM1102072 + MNXM726864 => MNXM1140 + MNXM733832 in the cytosol_13. MNXR152975_c13, encoded by HLV40_RS03070 or HLV40_RS10290 or HLV40_RS10700 or HLV40_RS10910 or HLV40_RS11025.
- MNXM1140 + MNXM733832 => MNXM1102072 + MNXM726864 in the cytosol_13. MNXR152975_c13_r, encoded by HLV40_RS03070 or HLV40_RS10290 or HLV40_RS10700 or HLV40_RS10910 or HLV40_RS11025.
- MNXM1102072 + MNXM2783 => MNXM1 + MNXM1102167 + MNXM3166 in the cytosol_13. MNXR190436_c13, encoded by HLV40_RS06635.
- MNXM1102167 + MNXM1094083 => MNXM1102072 + MNXM6792 in the cytosol_13. MNXR110921_c13_r, encoded by HLV40_RS06635.
- MNXM1102072 + MNXM6707 => MNXM1 + MNXM1102167 + MNXM6067 in the cytosol_13. MNXR109269_c13, encoded by HLV40_RS05815.
- MNXM1 + MNXM1102167 + MNXM2152 => MNXM1102072 + MNXM414 in the cytosol_13. MNXR110922_c13_r, encoded by HLV40_RS00110.
- MNXM1102072 + MNXM1635 => MNXM1 + MNXM1102167 + MNXM1707 in the cytosol_13. MNXR188581_c13, encoded by HLV40_RS06635.
- MNXM1102167 + MNXM739345 => MNXM1102072 + MNXM2152 in the cytosol_13. MNXR149828_c13_r, encoded by HLV40_RS00110.
- MNXM1102072 + MNXM1903 => MNXM1 + MNXM1102167 + MNXM90440 in the cytosol_13. MNXR188982_c13, encoded by HLV40_RS05815.
- MNXM1102167 + MNXM739987 => MNXM1102072 + MNXM741386 in the cytosol_13. MNXR146260_c13_r, encoded by HLV40_RS12545.
- MNXM1102072 + MNXM35431 => MNXM1 + MNXM1102167 + MNXM1106873 in the cytosol_13. MNXR153385_c13, encoded by HLV40_RS05815.
- MNXM1102167 + MNXM92449 => MNXM1102072 + MNXM92324 in the cytosol_13. MNXR108440_c13_r, encoded by HLV40_RS09455.
- MNXM1102072 + MNXM6792 => MNXM1102167 + MNXM1094083 in the cytosol_13. MNXR110921_c13, encoded by HLV40_RS06635.
- MNXM1 + MNXM1102167 + MNXM232 => MNXM1102072 + MNXM1104278 in the cytosol_13. MNXR149256_c13_r, encoded by HLV40_RS06635.
- MNXM1102072 + MNXM414 => MNXM1 + MNXM1102167 + MNXM2152 in the cytosol_13. MNXR110922_c13, encoded by HLV40_RS00110.
- MNXM1102167 + MNXM731831 => MNXM1102072 + MNXM738004 in the cytosol_13. MNXR107349_c13_r, encoded by HLV40_RS06635.
- MNXM1102072 + MNXM2152 => MNXM1102167 + MNXM739345 in the cytosol_13. MNXR149828_c13, encoded by HLV40_RS00110.
- MNXM1 + MNXM1102167 + MNXM736938 => MNXM1102072 + MNXM739370 in the cytosol_13. MNXR151932_c13_r, encoded by HLV40_RS06635.
- 2 MNXM1102072 + MNXM1020 + MNXM1107418 + 2 MNXM169 => 2 MNXM1103313 + 2 MNXM738804 + MNXM304 + 2 MNXM178 in the cytosol_13. MNXR144570_c13, encoded by HLV40_RS10935.
- MNXM727276 + MNXM178 + MNXM315 => MNXM13 + MNXM169 + MNXM735462 in the cytosol_13. MNXR149771_c13, encoded by HLV39_RS06435.
- MNXM10 + MNXM13 + MNXM4363 => MNXM8 + MNXM6879 in the cytosol_13. MNXR111692_c13_r, encoded by HLV40_RS09895.
- MNXM8 + MNXM6879 => MNXM10 + MNXM13 + MNXM4363 in the cytosol_13. MNXR111692_c13, encoded by HLV40_RS09895.
- 3 MNXM1 + MNXM10 + 2 MNXM1106980 => MNXM8 + 2 MNXM727871 in the cytosol_13. MNXR191866_c13, encoded by HLV40_RS08760.
- MNXM732620 + MNXM727871 => 2 H2O + MNXM1108062 in the cytosol_13. MNXR191907_c13, no gene assigned.
- MNXM8 + MNXM1093479 => MNXM1 + MNXM10 + MNXM1106007 in the cytosol_13. MNXR152814_c13, encoded by HLV40_RS03505.
- MNXM10 + MNXM3 => MNXM1 + MNXM40333 + MNXM738702 in the cytosol_13. MNXR106390_c13, encoded by HLV40_RS15095.
- MNXM1 + MNXM3 + H2O => MNXM729302 + MNXM1103428 in the cytosol_13. MNXR190722_c13, spontaneous (no gene).
- MNXM728294 + MNXM1103428 => MNXM40333 + MNXM1104559 in the cytosol_13. MNXR190163_c13, encoded by HLV40_RS02010.
- MNXM3 + MNXM1104559 => MNXM40333 + MNXM1103428 in the cytosol_13. MNXR189751_c13, encoded by HLV40_RS12330.
- MNXM1103428 + MNXM1107898 => MNXM1 + MNXM1104559 + MNXM1106095 in the cytosol_13. MNXR173116_c13, encoded by HLV40_RS03655.
- MNXM1 + MNXM73 + MNXM1104559 => MNXM23 + MNXM1103428 in the cytosol_13. MNXR189836_c13, encoded by HLV40_RS03775.
- H2O + MNXM1103428 => MNXM1 + MNXM9 + MNXM1104559 in the cytosol_13. MNXR189684_c13, encoded by HLV40_RS11430.
- MNXM40333 + MNXM1104559 => MNXM728294 + MNXM1103428 in the cytosol_13. MNXR190163_c13_r, encoded by HLV40_RS02010.
- H2O + MNXM1103428 => MNXM1 + MNXM11 + MNXM1101868 in the cytosol_13. MNXR188549_c13, encoded by HLV40_RS07875.
- H2O + MNXM1101868 => MNXM1104518 in the cytosol_13. MNXR188247_c13, encoded by HLV40_RS00240.
- MNXM1103936 + MNXM1104518 => MNXM1103365 + MNXM1102376 in the cytosol_13. MNXR190625_c13_r, encoded by HLV40_RS00240.
- MNXM1103365 + MNXM1102376 => MNXM1103936 + MNXM1104518 in the cytosol_13. MNXR190625_c13, encoded by HLV40_RS00240.
- MNXM1103936 + MNXM737787 => H2O + MNXM29 + MNXM1102150 in the cytosol_13. MNXR188117_c13, encoded by HLV40_RS13260.
- H2O + MNXM732866 + MNXM1102150 => MNXM1103936 + MNXM959 in the cytosol_13. MNXR188445_c13, encoded by HLV40_RS08490.
- MNXM735438 + MNXM1103936 + MNXM300 => MNXM29 + MNXM732620 + MNXM1102150 in the cytosol_13. MNXR162626_c13, encoded by HLV40_RS02750 and HLV40_RS02755 and HLV40_RS02760 and HLV40_RS02765.
- MNXM5 + MNXM1102150 => MNXM738702 + MNXM511 in the cytosol_13. MNXR188456_c13, encoded by HLV40_RS01275.
- H2O + MNXM511 => MNXM1 + MNXM1102376 in the cytosol_13. MNXR188454_c13, encoded by HLV40_RS01275.
- H2O + MNXM1102376 => MNXM1 + MNXM1103936 + MNXM39 in the cytosol_13. MNXR191095_c13, encoded by HLV40_RS01155 or HLV40_RS02770.
- MNXM8 + MNXM1103936 => MNXM1 + MNXM10 + MNXM281 in the cytosol_13. MNXR190916_c13, encoded by HLV40_RS05765 or HLV40_RS13700 and HLV40_RS11210.
- MNXM1 + MNXM10 + MNXM77 => MNXM8 + MNXM66 in the cytosol_13. MNXR99876_c13, encoded by HLV40_RS12990.
- MNXM726234 + MNXM66 => MNXM740692 + MNXM1103432 in the cytosol_13. MNXR99854_c13, encoded by HLV40_RS02030 or HLV40_RS03990.
- MNXM1 + MNXM1103432 + MNXM726235 => MNXM90509 + MNXM740696 in the cytosol_13. MNXR135724_c13, encoded by HLV40_RS02700 or HLV40_RS02145.
- MNXM1104266 + MNXM740696 => MNXM727276 + MNXM727677 in the cytosol_13. MNXR152849_c13, encoded by HLV40_RS03290 or HLV40_RS09825.
- MNXM727276 + MNXM725895 => MNXM740692 + MNXM4930 in the cytosol_13. MNXR152615_c13, no gene assigned.
- H2O + MNXM4930 => MNXM1 + MNXM727276 + MNXM1092450 in the cytosol_13. MNXR162555_c13, encoded by HLV40_RS01870.
- MNXM3 + MNXM727276 + MNXM1092450 => MNXM11 + MNXM728294 + MNXM4930 in the cytosol_13. MNXR154395_c13, encoded by HLV40_RS03290.
- MNXM1 + MNXM11 + MNXM728294 + MNXM739507 => MNXM3 + MNXM1106761 + MNXM90880 in the cytosol_13. MNXR145432_c13_r, encoded by HLV40_RS11740 and HLV40_RS14705.
- MNXM20 + MNXM1106761 => MNXM741173 + MNXM404 in the cytosol_13. MNXR192686_c13, encoded by HLV40_RS09900.
- MNXM8 + MNXM727276 + MNXM404 => MNXM10 + MNXM13 + MNXM1104535 in the cytosol_13. MNXR188585_c13, encoded by HLV40_RS10540 or HLV40_RS11155.
- 2 MNXM1 + MNXM10 + MNXM144 => MNXM8 + H2O + MNXM736082 in the cytosol_13. MNXR152952_c13, encoded by HLV40_RS00235 or HLV40_RS03530 or HLV40_RS04555 or HLV40_RS04580 or HLV40_RS05375 or HLV40_RS09930 or HLV40_RS10285 or HLV40_RS10705 or HLV40_RS11035 or HLV40_RS11535 or HLV40_RS12360 or HLV40_RS14380 or HLV40_RS15635.
- MNXM8 + H2O + MNXM736082 => 2 MNXM1 + MNXM10 + MNXM144 in the cytosol_13. MNXR152952_c13_r, encoded by HLV40_RS00235 or HLV40_RS03530 or HLV40_RS04555 or HLV40_RS04580 or HLV40_RS05375 or HLV40_RS09930 or HLV40_RS10285 or HLV40_RS10705 or HLV40_RS11035 or HLV40_RS11535 or HLV40_RS12360 or HLV40_RS14380 or HLV40_RS15635.
- 2 MNXM1 + MNXM10 + MNXM957 => MNXM8 + MNXM114 in the cytosol_13. MNXR106883_c13, encoded by HLV40_RS14315.
- MNXM114 + MNXM232 => MNXM1 + MNXM191 + MNXM1105060 in the cytosol_13. MNXR137689_c13, encoded by HLV40_RS11335.
- 2 MNXM1 + MNXM738702 + MNXM1105060 => MNXM114 + MNXM5 in the cytosol_13. MNXR102302_c13, encoded by HLV40_RS08435.
- MNXM114 => MNXM162989 in the cytosol_13. MNXR106886_c13, encoded by HLV40_RS13780.
- MNXM1105936 + MNXM162989 => MNXM957 + MNXM1105762 in the cytosol_13. MNXR155467_c13, encoded by HLV40_RS15040.
- MNXM1105762 + MNXM737340 => MNXM25 + MNXM1105936 in the cytosol_13. MNXR192659_c13, encoded by HLV40_RS10490.
- MNXM1105936 + MNXM1105985 => MNXM1105762 + MNXM1104649 in the cytosol_13. MNXR190136_c13, no gene assigned.
- H2O + MNXM1104649 => MNXM1104693 in the cytosol_13. MNXR190958_c13, encoded by HLV40_RS01195 or HLV40_RS04615.
- MNXM8 + MNXM1104693 => MNXM1 + MNXM10 + MNXM1104585 in the cytosol_13. MNXR188214_c13, encoded by HLV40_RS09340.
- 2 MNXM1 + MNXM10 + MNXM1105060 => MNXM8 + MNXM114 in the cytosol_13. MNXR102303_c13, encoded by HLV40_RS08435.
- MNXM3 + MNXM114 + MNXM90667 => 2 MNXM1 + MNXM11 + MNXM728294 + MNXM732984 in the cytosol_13. MNXR146137_c13, encoded by HLV40_RS00810.
- MNXM1 + MNXM11 + MNXM728294 + MNXM741324 => MNXM3 + MNXM738804 + MNXM90882 in the cytosol_13. MNXR145600_c13_r, encoded by HLV40_RS00915.
- MNXM3 + MNXM34811 + MNXM236 => MNXM11 + MNXM728294 + MNXM733922 in the cytosol_13. MNXR152595_c13, no gene assigned.
- MNXM1 + MNXM11 + MNXM728294 + MNXM741197 => MNXM3 + MNXM741664 + MNXM90753 in the cytosol_13. MNXR146001_c13_r, encoded by HLV40_RS15820 and HLV40_RS15825.
- MNXM3 + MNXM3449 + MNXM1107708 => MNXM11 + MNXM728294 + MNXM2150 in the cytosol_13. MNXR94763_c13, no gene assigned.
- 2 MNXM1 + MNXM11 + MNXM728294 + MNXM732984 => MNXM3 + MNXM114 + MNXM90667 in the cytosol_13. MNXR146137_c13_r, encoded by HLV40_RS00810.
- MNXM114 + MNXM1105937 => MNXM1105762 + MNXM1105060 in the cytosol_13. MNXR192608_c13, encoded by HLV39_RS06690.
- 2 H2O + MNXM5 + MNXM1105060 => MNXM1 + MNXM738702 + MNXM741173 in the cytosol_13. MNXR106651_c13, encoded by HLV40_RS00235 or HLV40_RS03530 or HLV40_RS04580 or HLV40_RS09930 or HLV40_RS11035 or HLV40_RS11335 or HLV40_RS11535 or HLV40_RS12360 or HLV40_RS14380.
- 4 MNXM1 + MNXM3 + MNXM727276 + MNXM217 => MNXM11 + MNXM728294 + MNXM732898 in the cytosol_13. MNXR153095_c13, no gene assigned.
- 2 MNXM1 + MNXM11 + MNXM728294 + MNXM741353 => MNXM3 + MNXM737787 + MNXM91028 in the cytosol_13. MNXR146418_c13_r, encoded by HLV40_RS00105.
- MNXM3 + MNXM108 + MNXM34740 => MNXM11 + MNXM728294 + MNXM734041 in the cytosol_13. MNXR94774_c13, no gene assigned.
- 2 MNXM1 + MNXM11 + MNXM728294 + MNXM741236 => MNXM3 + MNXM142 + MNXM90883 in the cytosol_13. MNXR146548_c13_r, encoded by HLV40_RS15845.
- MNXM3 + MNXM142 => MNXM1 + MNXM40333 + MNXM1492 in the cytosol_13. MNXR101251_c13, encoded by HLV40_RS00285.
- MNXM1 + MNXM1492 => MNXM13 + MNXM1697 in the cytosol_13. MNXR104843_c13, no gene assigned.
- MNXM1 + MNXM13 + 2 MNXM169 + MNXM726268 => H2O + 2 MNXM178 + MNXM726624 in the cytosol_13. MNXR186732_c13_r, encoded by HLV39_RS01305.
- MNXM13 + MNXM169 + MNXM735462 => MNXM727276 + MNXM178 + MNXM315 in the cytosol_13. MNXR149771_c13_r, encoded by HLV39_RS06435.
- MNXM741173 + MNXM315 => MNXM20 + MNXM741553 in the cytosol_13. MNXR146599_c13_r, encoded by HLV40_RS05510 or HLV40_RS05635 or HLV40_RS06410 or HLV40_RS09320 or HLV40_RS10240 or HLV40_RS10580 or HLV40_RS10865 or HLV40_RS14910 or HLV40_RS15030 or HLV40_RS15105.
- MNXM192 + MNXM20 => MNXM741173 + MNXM172 in the cytosol_13. MNXR95186_c13, encoded by HLV40_RS11530.
- MNXM8 + H2O + MNXM172 => 2 MNXM1 + MNXM10 + MNXM25 in the cytosol_13. MNXR104540_c13, encoded by HLV40_RS00235 or HLV40_RS04555 or HLV40_RS06200 or HLV40_RS09025 or HLV40_RS11535.
- MNXM1 + MNXM10 + MNXM475 => MNXM8 + MNXM732052 in the cytosol_13. MNXR100682_c13, encoded by HLV40_RS14170.
- MNXM3 + MNXM732052 => MNXM1 + MNXM40333 + MNXM275 in the cytosol_13. MNXR100329_c13, encoded by HLV40_RS09730.
- 4 MNXM1 + MNXM727276 + MNXM726805 => MNXM1104774 + MNXM732898 in the cytosol_13. MNXR96324_c13, no gene assigned.
- MNXM1104774 + MNXM716 => MNXM1105939 + MNXM25 in the cytosol_13. MNXR190460_c13, no gene assigned.
- MNXM727276 + MNXM1105939 => MNXM1104774 + MNXM1104266 in the cytosol_13. MNXR190462_c13, no gene assigned.
- MNXM1104266 + MNXM1104944 => MNXM1 + MNXM727276 + MNXM1105798 in the cytosol_13. MNXR109490_c13, encoded by HLV40_RS08000.
- MNXM1 + MNXM1101474 + MNXM1105798 => MNXM11 + MNXM1104529 in the cytosol_13. MNXR106519_c13, encoded by HLV40_RS08000.
- MNXM1104529 => MNXM1100890 in the cytosol_13. MNXR146642_c13, encoded by HLV40_RS14035.
- MNXM1100890 => MNXM1104529 in the cytosol_13. MNXR146642_c13_r, encoded by HLV40_RS14035.
- MNXM73 + MNXM1104529 => MNXM9 + MNXM731472 in the cytosol_13. MNXR146653_c13, encoded by HLV40_RS00435.
- MNXM1 + MNXM738702 + MNXM731472 => MNXM5 + MNXM1107410 in the cytosol_13. MNXR152004_c13, encoded by HLV40_RS03935.
- MNXM3 + MNXM1105732 + MNXM1107410 => MNXM1 + MNXM40333 + MNXM9 + MNXM732162 in the cytosol_13. MNXR152000_c13, encoded by HLV40_RS00565 or HLV40_RS03660.
- MNXM1 + MNXM738702 + MNXM1017 => MNXM5 + MNXM3230 in the cytosol_13. MNXR95729_c13, no gene assigned.
- MNXM8 + MNXM3230 => MNXM1 + MNXM10 + MNXM1017 in the cytosol_13. MNXR95728_c13, encoded by HLV40_RS14195.
- MNXM8 + H2O + MNXM1017 => 2 MNXM1 + MNXM10 + MNXM458 in the cytosol_13. MNXR95755_c13, encoded by HLV40_RS04580 or HLV40_RS05375.
- MNXM1 + MNXM10 + MNXM361 => MNXM8 + MNXM353 in the cytosol_13. MNXR100735_c13, encoded by HLV40_RS09435.
- MNXM1104266 + MNXM353 => MNXM727276 + MNXM739518 in the cytosol_13. MNXR145260_c13, encoded by HLV40_RS08450 and HLV40_RS08445.
- MNXM3 + MNXM727276 + MNXM729595 => MNXM11 + MNXM728294 + MNXM1103802 in the cytosol_13. MNXR190484_c13, encoded by HLV40_RS15745.
- H2O + MNXM1104266 + MNXM1103802 => MNXM1 + MNXM727276 + MNXM1104235 in the cytosol_13. MNXR145223_c13, no gene assigned.
- MNXM1104235 => MNXM1104266 + MNXM729595 in the cytosol_13. MNXR145225_c13, encoded by HLV40_RS01195 or HLV40_RS04615.
- H2O + MNXM1104266 + MNXM732866 => MNXM1 + MNXM727276 + MNXM730929 in the cytosol_13. MNXR188277_c13, encoded by HLV40_RS12775 or HLV40_RS12875.
- 2 MNXM1 + H2O + MNXM1015 => MNXM729302 + MNXM732376 + MNXM13 in the cytosol_13. MNXR173403_c13, encoded by HLV40_RS11030.
- MNXM13 + MNXM740696 + MNXM725936 => MNXM731940 + MNXM728993 in the cytosol_13. MNXR187624_c13_r, encoded by HLV39_RS05725 or HLV39_RS08595.
- MNXM731940 + MNXM728993 => MNXM13 + MNXM740696 + MNXM725936 in the cytosol_13. MNXR187624_c13, encoded by HLV39_RS05725 or HLV39_RS08595.
- MNXM1 + MNXM738702 + MNXM725936 => MNXM5 + MNXM741742 in the cytosol_13. MNXR150752_c13, encoded by HLV39_RS08605.
- H2O + MNXM5 + MNXM457 => 2 MNXM1 + MNXM738702 + MNXM289 in the cytosol_13. MNXR96238_c13, encoded by HLV40_RS03530 or HLV40_RS12360.
- MNXM1 + 2 H2O + MNXM1243 => MNXM729302 + MNXM60 + MNXM118 in the cytosol_13. MNXR96483_c13, encoded by HLV40_RS03880.
- MNXM3 + MNXM741173 + MNXM118 => MNXM1 + MNXM40333 + MNXM9 + MNXM731265 in the cytosol_13. MNXR145008_c13, encoded by HLV40_RS11005 or HLV40_RS11045.
- 2 MNXM1 + MNXM735438 + MNXM735625 => 2 H2O + 2 MNXM13 + MNXM351 in the cytosol_13. MNXR96880_c13, encoded by HLV40_RS12265.
- 1.5 MNXM735438 + MNXM351 => 3 H2O + MNXM1108136 in the cytosol_13. MNXR146109_c13, encoded by HLV40_RS03635 or HLV40_RS07905 or HLV40_RS08680 or HLV40_RS14350.
- MNXM1108136 + MNXM726711 => 2 MNXM1 + MNXM249 in the cytosol_13. MNXR99471_c13, encoded by HLV40_RS02245 or HLV40_RS07850.
- MNXM1 + H2O + MNXM761 => MNXM729302 + MNXM158 in the cytosol_13. MNXR155392_c13, encoded by HLV40_RS01875 or HLV40_RS12920.
- MNXM158 + MNXM3548 => H2O + MNXM1103104 in the cytosol_13. MNXR173147_c13_r, encoded by HLV40_RS06545.
- 2 MNXM3 + MNXM729302 + MNXM60 => 2 MNXM1 + 2 MNXM40333 + MNXM9 + MNXM138 in the cytosol_13. MNXR96486_c13, encoded by HLV40_RS08595 and HLV40_RS08600.
- 2 MNXM1 + MNXM40333 + MNXM138 => MNXM3 + MNXM729302 + MNXM13 in the cytosol_13. MNXR153145_c13_r, encoded by HLV39_RS10645.
- MNXM3 + MNXM236 + MNXM729358 => MNXM11 + MNXM728294 + MNXM737492 in the cytosol_13. MNXR94776_c13, no gene assigned.
- MNXM1 + MNXM11 + MNXM728294 + MNXM741267 => MNXM3 + MNXM199 + MNXM90885 in the cytosol_13. MNXR146738_c13_r, encoded by HLV40_RS09885 or HLV40_RS11740.
- MNXM20 + MNXM199 => MNXM741173 + MNXM732866 in the cytosol_13. MNXR96230_c13, encoded by HLV40_RS09900.
- MNXM8 + MNXM727276 + MNXM732866 => MNXM10 + MNXM13 + MNXM1104531 in the cytosol_13. MNXR188587_c13, encoded by HLV40_RS10540.
- MNXM1 + MNXM10 + MNXM730235 => MNXM8 + MNXM1106144 in the cytosol_13. MNXR152292_c13, encoded by HLV40_RS11865.
- MNXM8 + MNXM1106144 => MNXM1 + MNXM10 + MNXM730235 in the cytosol_13. MNXR152292_c13_r, encoded by HLV40_RS11865.
- MNXM10 + MNXM1218 => MNXM8 + MNXM734080 in the cytosol_13. MNXR107282_c13, encoded by HLV40_RS04635 or HLV40_RS08400.
- MNXM734080 => H2O + MNXM649 in the cytosol_13. MNXR97898_c13, encoded by HLV40_RS02440.
- MNXM649 => MNXM23 + MNXM739945 in the cytosol_13. MNXR153443_c13, encoded by HLV40_RS10210.
- MNXM23 + MNXM144 => MNXM1105732 + MNXM244 in the cytosol_13. MNXR95865_c13, encoded by HLV40_RS10700.
- MNXM1105732 + MNXM20 => MNXM23 + MNXM741173 in the cytosol_13. MNXR95698_c13, encoded by HLV40_RS14910.
- MNXM23 + MNXM739527 => MNXM1105732 + MNXM1037 in the cytosol_13. MNXR96038_c13, encoded by HLV40_RS05510.
- MNXM1 + MNXM1037 => MNXM13 + MNXM1895 in the cytosol_13. MNXR102132_c13, encoded by HLV40_RS12380.
- MNXM8 + H2O + MNXM1895 => 2 MNXM1 + MNXM10 + MNXM1312 in the cytosol_13. MNXR100083_c13, encoded by HLV40_RS11035.
- MNXM1 + MNXM10 + MNXM835 => MNXM8 + MNXM3002 in the cytosol_13. MNXR107392_c13, encoded by HLV40_RS04575.
- MNXM8 + MNXM3002 => MNXM1 + MNXM10 + MNXM835 in the cytosol_13. MNXR107392_c13_r, encoded by HLV40_RS04575.
- MNXM1 + MNXM10 + MNXM1103496 => MNXM8 + MNXM716 in the cytosol_13. MNXR107871_c13, encoded by HLV40_RS00235 or HLV40_RS03530 or HLV40_RS04580 or HLV40_RS05375 or HLV40_RS09930 or HLV40_RS10285 or HLV40_RS11035 or HLV40_RS11535 or HLV40_RS12360 or HLV40_RS14380.
- MNXM8 + MNXM727276 + MNXM664 => MNXM1 + MNXM10 + MNXM1104266 + MNXM75 in the cytosol_13. MNXR190573_c13, encoded by HLV40_RS07385.
- MNXM1 + MNXM10 + MNXM1104649 => MNXM8 + MNXM1105985 in the cytosol_13. MNXR126204_c13, no gene assigned.
- MNXM735438 + 2 MNXM1105985 => 2 H2O + 2 MNXM1104649 in the cytosol_13. MNXR190541_c13, encoded by HLV40_RS13125 or HLV40_RS14525.
- MNXM1 + H2O + MNXM1104649 => MNXM10007 in the cytosol_13. MNXR125514_c13, encoded by HLV40_RS15605.
- MNXM8 + MNXM10007 => 2 MNXM1 + MNXM10 + MNXM1104585 in the cytosol_13. MNXR124968_c13, encoded by HLV40_RS00720.
- MNXM1 + MNXM10 + MNXM731472 => MNXM8 + MNXM1107410 in the cytosol_13. MNXR152340_c13, encoded by HLV40_RS03935.
- MNXM3 + MNXM1107671 + MNXM1107410 => MNXM1 + MNXM40333 + MNXM9 + MNXM1446 in the cytosol_13. MNXR140928_c13, encoded by HLV40_RS03660.
- MNXM3 + MNXM1104679 + MNXM1446 => MNXM1 + MNXM40333 + MNXM9 + MNXM732166 in the cytosol_13. MNXR146695_c13, encoded by HLV40_RS00540.
- 2 MNXM1 + H2O + MNXM1105936 + MNXM1094332 => MNXM729302 + MNXM1105762 + MNXM153 in the cytosol_13. MNXR155461_c13, encoded by HLV40_RS15040.
- MNXM1105762 + MNXM232 => MNXM1105936 + MNXM191 in the cytosol_13. MNXR146493_c13, encoded by HLV40_RS10490 or (HLV40_RS04045 and HLV40_RS04050 and HLV40_RS04040).
- H2O + MNXM1105936 + MNXM457 => MNXM1 + MNXM1105762 + MNXM289 in the cytosol_13. MNXR154859_c13, encoded by HLV40_RS03525.
- MNXM1105762 + MNXM1104270 => MNXM1 + MNXM1104300 + MNXM1105937 in the cytosol_13. MNXR192395_c13, encoded by HLV40_RS13125 or HLV40_RS14525.